F3M07 (sirno/niche_expansion_data): Sulfur metabolism
Organism: an organism or community that the file does not name
3 reactions and 4 genes.
The model file names no subsystems; reactions are grouped by the subsystem or pathway that their identifiers have in BiGG, VMH, KEGG or MetaCyc, so a group may be only a fragment of its pathway.

reaction | equation | compartment | EC | gene rule | PMID
FMNH2 dependent monooxygenase | Reduced FMN + O2 + Taurine -> Aminoacetaldehyde + FMN + H+ + H2O + Sulfite | cytosol | - | - | -
Aminoacetaldehyde oxidation | Aminoacetaldehyde + H2O + NAD+ -> Glycine + 2 H+ + NADH | cytosol | - | SEED_fig_6666666_304739_peg_1600 | -
Sulfite reductase (NADPH2) | 5 H+ + 3 NADPH + Sulfite -> 3 H2O + Hydrogen sulfide + 3 NADP+ | cytosol | 1.8.1.2 | SEED_fig_6666666_304739_peg_3269 or SEED_fig_6666666_304739_peg_756 or (SEED_fig_6666666_304739_peg_3268 and SEED_fig_6666666_304739_peg_3269) | -